AGORA2 Escherichia coli DEC10C: Nucleotide sugar metabolism
Organism: Escherichia coli DEC10C
6 reactions and 15 genes.

- D-Glucose 1-phosphate + GTP + proton => GDP-glucose + Diphosphate in the cytosol. GTP:alpha-D-glucose-1-phosphate guanylyltransferase, encoded by WP_000011601.1 or BD55_RS06890.
- CDP-3,6-dideoxy-D-glucose <=> CDP-3,6-dideoxy-D-mannose in the cytosol. CDP-3,6-dideoxy-D-glucose 2-epimerase, encoded by BD55_RS02185 or BD55_RS15790.
- dTTP + D-Glucose 1-phosphate + proton => dTDP-glucose(2-) + Diphosphate in the cytosol. Glucose-1-Phosphate Thymidylyltransferase (EC 2.7.7.24), encoded by BD55_RS03405 or BD55_RS02200 or BD55_RS15825. MetaNetX MNXR69063.
- dTDP-glucose(2-) => dTDP-4-dehydro-6-deoxy-alpha-D-glucose(2-) + Water in the cytosol. DTDPglucose 4, 6-Dehydratase (EC 4.2.1.46), encoded by BD55_RS15835 or WP_000699427.1 or BD55_RS02195 or WP_001226587.1. MetaNetX MNXR5009.
- ADP + proton + alpha-D-Ribose 5-phosphate <=> ADPribose + hydrogenphosphate in the cytosol. ADP:D-ribose-5-phosphate adenylyltransferase, encoded by BD55_RS02735 or WP_000859525.1.
- ATP + alpha-D-Ribose 5-phosphate <=> ADP + proton + D-Ribose 1,5-bisphosphate in the cytosol. ATP:D-ribose-5-phosphate 1-phosphotransferase, encoded by WP_000068079.1 or BD55_RS10395.